One subsystem of Model Exported from COBRA Toolbox (emilpaulitz/PCM), a genome-scale metabolic model of Arabidopsis thaliana: 3 reactions and 17 genes.

- L-Ornithine + Carbamoyl phosphate <-> Orthophosphate + L-Citrulline in the chloroplast. Carbamoyl-phosphate:L-ornithine carbamoyltransferase (EC 2.1.3.3), encoded by OTC [AT1G75330] or lcl_NC_003070.9_prot_NP_177667.1_11562.
- H2O, water + 2 Adenosine 5-triphosphate + Glutamine + Bicarbonate -> 2 Adenosine 5-diphosphate + Orthophosphate + Glutamate + 2 H+, proton + Carbamoyl phosphate in the chloroplast. CBP synthase (EC 6.3.5.5), encoded by lcl_NC_003070.9_prot_NP_564338.1_5413 and (lcl_NC_003074.8_prot_NP_001078218.1_5213 or lcl_NC_003074.8_prot_NP_566824.1_5214). KEGG R00575.
- Adenosine 5-triphosphate + Ammonia + Glutamate -> Adenosine 5-diphosphate + Orthophosphate + Glutamine + H+, proton in the chloroplast. Gln synthetase (EC 6.3.1.2), encoded by GS2 [AT5G35630] or lcl_NC_003070.9_prot_NP_001031240.1_9928 or lcl_NC_003070.9_prot_NP_001185327.1_9927 or lcl_NC_003070.9_prot_NP_175280.1_6962 or lcl_NC_003070.9_prot_NP_176794.1_9926 or lcl_NC_003074.8_prot_NP_188409.1_3329 or lcl_NC_003076.8_prot_NP_001031969.1_5068 or lcl_NC_003076.8_prot_NP_001078639.1_5066 or lcl_NC_003076.8_prot_NP_001331815.1_2822 or lcl_NC_003076.8_prot_NP_198413.1_5067 or lcl_NC_003076.8_prot_NP_198576.1_5373 or lcl_NC_003076.8_prot_NP_568335.1_2821. KEGG R00253.

Subsystem: MetaCyc:ornithine-citrulline shuttle